Exchange/demand reaction in Homo sapiens
Subsystem of Homo sapiens (draeger-lab/SBTabEditor), a genome-scale metabolic model of Homo sapiens. It holds 3 reactions and 3 genes.

1. Transport of Myo-Inositol 1-Phosphate, Proton Symport
   H+ [extracellular space] + 1D-myo-Inositol 1-phosphate [extracellular space] <=> H+ [cytosol] + 1D-myo-Inositol 1-phosphate [cytosol]

2. Alkaline Ceramidase 1 (Acer1) Or Alkaline Ceramidase 3 (Acer3)
   Dihydroceramide (homo sapiens) + H2O => Rtotal c + Sphinganine  (endoplasmic reticulum)
   Genes: ACER1 or ACER3

3. Alkaline Ceramidase 2 (Acer2) Or Alkaline Ceramidase 3 (Acer3)
   Ceramide (homo sapiens) + H2O => Rtotal c + Sphingosine cytosol  (golgi apparatus)
   Genes: ACER2 or ACER3

Genes: ACER1, ACER3, ACER2